Transport, Inner Membrane in Escherichia coli (genome 562.61704) (part 1 of 2)
Subsystem of BiGGr 562_61704, a genome-scale metabolic model of Escherichia coli (genome 562.61704). It holds 301 reactions and 277 genes.
The model file names no subsystems; reactions are grouped by the subsystem or pathway that their identifiers have in BiGG, VMH, KEGG or MetaCyc, so a group may be only a fragment of its pathway.

1. sucrose transport via PEP:Pyr  (periplasm) (SUCptspp)
   phosphonatoenolpyruvate [cytosol] + sucrose [periplasm] -> pyruvate [cytosol] + sucrose 6(F)-phosphate(2-) [cytosol]
   Genes: DLCMBDNF_01398 and DLCMBDNF_01400 and DLCMBDNF_01399 and DLCMBDNF_01387

2. pyruvate reversible transport via proton symport (periplasm) (PYRt2rpp)
   hydron [periplasm] + pyruvate [periplasm] <-> hydron [cytosol] + pyruvate [cytosol]

3. 2-oxoglutarate reversible transport via symport (periplasm) (AKGt2rpp)
   2-oxoglutarate(2-) [periplasm] + hydron [periplasm] <-> 2-oxoglutarate(2-) [cytosol] + hydron [cytosol]
   Genes: DLCMBDNF_01232

4. L-tryptophan reversible transport via proton symport (periplasm) (TRPt2rpp)
   hydron [periplasm] + L-tryptophan zwitterion [periplasm] <-> hydron [cytosol] + L-tryptophan zwitterion [cytosol]
   Genes: DLCMBDNF_00599 or DLCMBDNF_04898 or DLCMBDNF_03959

5. L-tyrosine reversible transport via proton symport (periplasm) (TYRt2rpp)
   hydron [periplasm] + L-tyrosine [periplasm] <-> hydron [cytosol] + L-tyrosine [cytosol]
   Genes: DLCMBDNF_02116 or DLCMBDNF_03959

6. Xanthosine transport via proton symport (periplasm) (XTSNt2rpp)
   hydron [periplasm] + xanthosine [periplasm] <-> hydron [cytosol] + xanthosine [cytosol]
   Genes: DLCMBDNF_01410

7. L-arabinose transport via proton symport (periplasm) (ARBt2rpp)
   aldehydo-L-arabinose [periplasm] + hydron [periplasm] <-> aldehydo-L-arabinose [cytosol] + hydron [cytosol]
   Genes: DLCMBDNF_01003

8. L-arabinose transport via proton antiport (periplasm) (ARBt3ipp)
   aldehydo-L-arabinose [cytosol] + hydron [periplasm] -> aldehydo-L-arabinose [periplasm] + hydron [cytosol]
   Genes: DLCMBDNF_02531

9. L-arabinose transport via ABC system (periplasm) (ARBabcpp), EC 3.6.3.17
   aldehydo-L-arabinose [periplasm] + ATP(4-) [cytosol] + water [cytosol] -> ADP(3-) [cytosol] + aldehydo-L-arabinose [cytosol] + hydron [cytosol] + hydrogenphosphate [cytosol]
   Genes: DLCMBDNF_02124 and DLCMBDNF_02122 and DLCMBDNF_02123

10. adenine transport via proton symport (reversible) (periplasm) (ADEt2rpp)
   adenine [periplasm] + hydron [periplasm] <-> adenine [cytosol] + hydron [cytosol]
   Genes: DLCMBDNF_00053 or DLCMBDNF_04893 or DLCMBDNF_00041

11. allantoin transport in via proton symport (periplasm) (ALLTNt2rpp)
   1-(5-hydroxy-2-oxo-2,3-dihydroimidazol-4-yl)urea [periplasm] + hydron [periplasm] <-> 1-(5-hydroxy-2-oxo-2,3-dihydroimidazol-4-yl)urea [cytosol] + hydron [cytosol]
   Genes: DLCMBDNF_03539

12. L-asparagine reversible transport via proton symport (periplasm) (ASNt2rpp)
   L-asparagine [periplasm] + hydron [periplasm] <-> L-asparagine [cytosol] + hydron [cytosol]
   Genes: DLCMBDNF_02612

13. L-fucose transport via proton symport (periplasm) (FUCtpp)
   alpha-L-fucose [periplasm] + hydron [periplasm] <-> alpha-L-fucose [cytosol] + hydron [cytosol]
   Genes: DLCMBDNF_01044

14. D-galactarte transport via proton symport, reversible (periplasm) (GALCTt2rpp)
   galactarate(2-) [periplasm] + hydron [periplasm] <-> galactarate(2-) [cytosol] + hydron [cytosol]
   Genes: DLCMBDNF_01056 or DLCMBDNF_00636

15. acetate reversible transport via proton symport (periplasm) (ACt2rpp)
   acetate [periplasm] + hydron [periplasm] <-> acetate [cytosol] + hydron [cytosol]
   Genes: DLCMBDNF_04054

16. 2-dehydro-3-deoxy-D-gluconate transport via proton symport, reversible (periplasm) (DDGLCNt2rpp)
   2-dehydro-3-deoxy-D-gluconate [periplasm] + hydron [periplasm] <-> 2-dehydro-3-deoxy-D-gluconate [cytosol] + hydron [cytosol]
   Genes: DLCMBDNF_04686

17. L-carnitine outward transport (H+ antiport) (CRNt2rpp)
   (R)-carnitine [periplasm] + hydron [periplasm] <-> (R)-carnitine [cytosol] + hydron [cytosol]
   Genes: DLCMBDNF_04468

18. D-carnitine outward transport (H+ antiport) (CRNDt2rpp)
   (S)-carnitine [periplasm] + hydron [periplasm] <-> (S)-carnitine [cytosol] + hydron [cytosol]
   Genes: DLCMBDNF_04468

19. L-carnitine/D-carnitine antiporter (periplasm) (CRNt8pp)
   (S)-carnitine [cytosol] + (R)-carnitine [periplasm] -> (S)-carnitine [periplasm] + (R)-carnitine [cytosol]
   Genes: DLCMBDNF_04026

20. D-carnitine transport via ABC system (periplasm) (CRNDabcpp)
   ATP(4-) [cytosol] + (S)-carnitine [periplasm] + water [cytosol] -> ADP(3-) [cytosol] + (S)-carnitine [cytosol] + hydron [cytosol] + hydrogenphosphate [cytosol]
   Genes: DLCMBDNF_01172 and DLCMBDNF_01174 and DLCMBDNF_01173

21. cronobetaine outward transport (H+ antiport) (CTBTt2rpp)
   (E)-4-(trimethylammonio)but-2-enoate [periplasm] + hydron [periplasm] <-> (E)-4-(trimethylammonio)but-2-enoate [cytosol] + hydron [cytosol]
   Genes: DLCMBDNF_04468

22. phenylacetaldehyde reversible transport via proton symport (periplasm) (PACALDt2rpp)
   hydron [periplasm] + phenylacetaldehyde [periplasm] <-> hydron [cytosol] + phenylacetaldehyde [cytosol]

23. L-lactate reversible transport via proton symport (periplasm) (L_LACt2rpp)
   hydron [periplasm] + (S)-lactate [periplasm] <-> hydron [cytosol] + (S)-lactate [cytosol]
   Genes: DLCMBDNF_00130 or DLCMBDNF_00786

24. Indole transport via proton symport, irreversible (periplasm) (INDOLEt2pp)
   hydron [cytosol] + 3H-indole [cytosol] -> hydron [periplasm] + 3H-indole [periplasm]
   Genes: DLCMBDNF_00499 and DLCMBDNF_00500 and DLCMBDNF_00724

25. succinate transport via proton symport (2 H) (periplasm) (SUCCt2_2pp)
   2 hydron [periplasm] + succinate(2-) [periplasm] -> 2 hydron [cytosol] + succinate(2-) [cytosol]
   Genes: DLCMBDNF_00245 or DLCMBDNF_04054

26. L-proline reversible transport via proton symport (periplasm) (PROt2rpp)
   hydron [periplasm] + L-proline [periplasm] <-> hydron [cytosol] + L-proline [cytosol]
   Genes: DLCMBDNF_04468 or DLCMBDNF_03651

27. D-fructuronate transport via proton symport, reversible (periplasm) (FRUURt2rpp)
   D-fructofuranuronate [periplasm] + hydron [periplasm] <-> D-fructofuranuronate [cytosol] + hydron [cytosol]
   Genes: DLCMBDNF_04150

28. D-glycerate transport via proton symport, reversible (periplasm) (GLYCAt2rpp)
   D-glycerate [periplasm] + hydron [periplasm] <-> D-glycerate [cytosol] + hydron [cytosol]
   Genes: DLCMBDNF_00636 or DLCMBDNF_01056

29. L-glutamate transport via proton symport, reversible (periplasm) (GLUt2rpp)
   L-glutamate(1-) [periplasm] + hydron [periplasm] <-> L-glutamate(1-) [cytosol] + hydron [cytosol]
   Genes: DLCMBDNF_04504

30. 4-aminobutyrate/glutamate antiport (periplasm) (GLUABUTt7pp)
   gamma-aminobutyric acid [cytosol] + L-glutamate(1-) [periplasm] <-> gamma-aminobutyric acid [periplasm] + L-glutamate(1-) [cytosol]
   Genes: DLCMBDNF_02568

31. 4-aminobutyrate transport in via proton symport (periplasm) (ABUTt2pp)
   gamma-aminobutyric acid [periplasm] + hydron [periplasm] -> gamma-aminobutyric acid [cytosol] + hydron [cytosol]
   Genes: DLCMBDNF_01188

32. 3-hydroxycinnamic acid transport via proton symport, reversible (periplasm) (HCINNMt2rpp)
   trans-3-coumarate [periplasm] + hydron [periplasm] <-> trans-3-coumarate [cytosol] + hydron [cytosol]
   Genes: DLCMBDNF_03692

33. L-histidine reversible transport via proton symport (periplasm) (HISt2rpp)
   hydron [periplasm] + L-histidine zwitterion [periplasm] <-> hydron [cytosol] + L-histidine zwitterion [cytosol]
   Genes: DLCMBDNF_03959

34. D-galacturonate transport via proton symport, reversible (periplasm) (GALURt2rpp)
   aldehydo-D-galacturonate [periplasm] + hydron [periplasm] <-> aldehydo-D-galacturonate [cytosol] + hydron [cytosol]
   Genes: DLCMBDNF_00669

35. D-gluconate transport via proton symport, reversible (periplasm) (GLCNt2rpp)
   D-gluconate [periplasm] + hydron [periplasm] <-> D-gluconate [cytosol] + hydron [cytosol]
   Genes: DLCMBDNF_04150 or DLCMBDNF_00338 or DLCMBDNF_00360

36. D-glucarate transport via proton symport, reversible (periplasm) (GLCRt2rpp)
   D-glucarate(2-) [periplasm] + hydron [periplasm] <-> D-glucarate(2-) [cytosol] + hydron [cytosol]
   Genes: DLCMBDNF_00636 or DLCMBDNF_01056

37. 3-phenylpropionate transport via proton symport, reversible (periplasm) (PPPNt2rpp)
   hydron [periplasm] + 3-phenylpropionate [periplasm] <-> hydron [cytosol] + 3-phenylpropionate [cytosol]
   Genes: DLCMBDNF_01283

38. D-glucuronate transport via proton symport, reversible (periplasm) (GLCURt2rpp)
   D-glucopyranuronate [periplasm] + hydron [periplasm] <-> D-glucopyranuronate [cytosol] + hydron [cytosol]
   Genes: DLCMBDNF_04686 or DLCMBDNF_00669

39. glycolate transport via proton symport, reversible (periplasm) (GLYCLTt2rpp)
   glycolate [periplasm] + hydron [periplasm] <-> glycolate [cytosol] + hydron [cytosol]
   Genes: DLCMBDNF_00130 or DLCMBDNF_00786

40. 3-(3-hydroxyphenyl)propionate transport via proton symport, reversible (periplasm) (HPPPNt2rpp)
   3-(3-hydroxyphenyl)propanoate [periplasm] + hydron [periplasm] <-> 3-(3-hydroxyphenyl)propanoate [cytosol] + hydron [cytosol]
   Genes: DLCMBDNF_03692

41. D-lactate transport via proton symport (periplasm) (D_LACt2pp)
   hydron [periplasm] + (R)-lactate [periplasm] <-> hydron [cytosol] + (R)-lactate [cytosol]
   Genes: DLCMBDNF_00130 or DLCMBDNF_00786

42. L-phenylalanine reversible transport via proton symport (periplasm) (PHEt2rpp)
   hydron [periplasm] + L-phenylalanine zwitterion [periplasm] <-> hydron [cytosol] + L-phenylalanine zwitterion [cytosol]
   Genes: DLCMBDNF_03496 or DLCMBDNF_03959

43. 5-Methylthio-D-ribose transport via proton symport (periplasm) (5MTRtpp)
   S-methyl-5-thio-D-ribofuranose [cytosol] + hydron [cytosol] -> S-methyl-5-thio-D-ribofuranose [periplasm] + hydron [periplasm]

44. thymidine transport in via proton symport (periplasm) (THMDt2pp)
   hydron [periplasm] + thymidine [periplasm] -> hydron [cytosol] + thymidine [cytosol]
   Genes: DLCMBDNF_00866 or DLCMBDNF_01422

45. 3-hydroxypropionate transport via proton symport (periplasm) (3HPPtpp)
   3-hydroxypropionate [cytosol] + hydron [cytosol] -> 3-hydroxypropionate [periplasm] + hydron [periplasm]

46. D-xylose transport in via proton symport (periplasm) (XYLt2pp)
   hydron [periplasm] + D-xylopyranose [periplasm] -> hydron [cytosol] + D-xylopyranose [cytosol]
   Genes: DLCMBDNF_04553

47. p-aminobenzoyl glutamate:H+ symporter (4ABZGLUtr)
   N-(4-aminobenzoyl)-L-glutamate [periplasm] + hydron [periplasm] <-> N-(4-aminobenzoyl)-L-glutamate [cytosol] + hydron [cytosol]
   Genes: DLCMBDNF_02696

48. acetoacetate transport via proton symport  (periplasm) (ACACt2pp)
   acetoacetate [periplasm] + hydron [periplasm] <-> acetoacetate [cytosol] + hydron [cytosol]
   Genes: GAP

49. Butyrate transport via proton symport, reversible (periplasm) (BUTt2rpp)
   butyrate [periplasm] + hydron [periplasm] <-> butyrate [cytosol] + hydron [cytosol]
   Genes: GAP

50. L-idonate transport via proton symport, reversible (periplasm) (IDONt2rpp), EC 3.6.3
   hydron [periplasm] + L-idonate [periplasm] <-> hydron [cytosol] + L-idonate [cytosol]
   Genes: GAP

51. hexanoate transport via proton symport, reversible (periplasm) (HEXt2rpp)
   hydron [periplasm] + hexanoate [periplasm] <-> hydron [cytosol] + hexanoate [cytosol]
   Genes: GAP

52. 5-Dehydro-D-gluconate transport via proton symport, reversible (periplasm) (5DGLCNt2rpp)
   5-dehydro-D-gluconate [periplasm] + hydron [periplasm] <-> 5-dehydro-D-gluconate [cytosol] + hydron [cytosol]
   Genes: GAP

53. uridine transport in via proton symport (periplasm) (URIt2pp)
   hydron [periplasm] + uridine [periplasm] -> hydron [cytosol] + uridine [cytosol]
   Genes: DLCMBDNF_01410

54. L-xylulose transport in via proton symport (periplasm) (XYLUt2pp)
   hydron [periplasm] + L-xylulose [periplasm] -> hydron [cytosol] + L-xylulose [cytosol]
   Genes: DLCMBDNF_00192 and DLCMBDNF_00191 and DLCMBDNF_00190

55. N-acetylneuraminate proton symport (periplasm) (ACNAMt2pp)
   N-acetyl-beta-neuraminate [periplasm] + hydron [periplasm] -> N-acetyl-beta-neuraminate [cytosol] + hydron [cytosol]
   Genes: DLCMBDNF_00542

56. adenosine transport in via proton symport (periplasm) (ADNt2pp)
   adenosine [periplasm] + hydron [periplasm] -> adenosine [cytosol] + hydron [cytosol]
   Genes: DLCMBDNF_00866 or DLCMBDNF_01422

57. L-aspartate transport in via proton symport (periplasm) (ASPt2pp)
   L-aspartate(1-) [periplasm] + hydron [periplasm] -> L-aspartate(1-) [cytosol] + hydron [cytosol]
   Genes: DLCMBDNF_04504

58. succinate:aspartate antiporter (periplasm) (SUCASPtpp)
   L-aspartate(1-) [periplasm] + succinate(2-) [cytosol] <-> L-aspartate(1-) [cytosol] + succinate(2-) [periplasm]
   Genes: DLCMBDNF_04378 or DLCMBDNF_04455 or DLCMBDNF_03448

59. L-aspartate uptake via facillitated diffusion (ASPtpp)
   L-aspartate(1-) [periplasm] <-> L-aspartate(1-) [cytosol]
   Genes: DLCMBDNF_02829

60. succinate:fumarate antiporter (periplasm) (SUCFUMtpp)
   fumarate(2-) [periplasm] + succinate(2-) [cytosol] <-> fumarate(2-) [cytosol] + succinate(2-) [periplasm]
   Genes: DLCMBDNF_04455 or DLCMBDNF_03448 or DLCMBDNF_04378

61. fumarate transport via diffusion in (periplasm) (FUMt1pp)
   fumarate(2-) [periplasm] <-> fumarate(2-) [cytosol]
   Genes: DLCMBDNF_02829

62. Tartrate/succinate antiporter (periplasm) (TARTRt7pp)
   succinate(2-) [cytosol] + L-tartrate(2-) [periplasm] <-> succinate(2-) [periplasm] + L-tartrate(2-) [cytosol]
   Genes: DLCMBDNF_00698

63. Succintate transport via proton symport (3 H) (periplasm) (SUCCt2_3pp)
   3 hydron [periplasm] + succinate(2-) [periplasm] -> 3 hydron [cytosol] + succinate(2-) [cytosol]
   Genes: DLCMBDNF_04455 or DLCMBDNF_04378

64. Citrate transport via succinate antiport (periplasm) (CITt7pp)
   citrate(3-) [periplasm] + succinate(2-) [cytosol] -> citrate(3-) [cytosol] + succinate(2-) [periplasm]
   Genes: DLCMBDNF_03457

65. citrate transport out via proton antiport (periplasm) (CITt3pp)
   citrate(3-) [cytosol] + hydron [periplasm] -> citrate(3-) [periplasm] + hydron [cytosol]

66. succinate:malate antiporter (periplasm) (SUCMALtpp)
   (S)-malate(2-) [periplasm] + succinate(2-) [cytosol] <-> (S)-malate(2-) [cytosol] + succinate(2-) [periplasm]
   Genes: DLCMBDNF_04378 or DLCMBDNF_04455 or DLCMBDNF_03448

67. L-malate transport out via proton antiport (periplasm) (MALt3pp)
   hydron [periplasm] + (S)-malate(2-) [cytosol] -> hydron [cytosol] + (S)-malate(2-) [periplasm]

68. Malate transport via proton symport (2 H) (periplasm) (MALt2_2pp)
   2 hydron [periplasm] + (S)-malate(2-) [periplasm] -> 2 hydron [cytosol] + (S)-malate(2-) [cytosol]
   Genes: DLCMBDNF_00245

69. Malate transport via proton symport (3 H) (periplasm) (MALt2_3pp)
   3 hydron [periplasm] + (S)-malate(2-) [periplasm] -> 3 hydron [cytosol] + (S)-malate(2-) [cytosol]
   Genes: DLCMBDNF_04455 or DLCMBDNF_04378

70. succinate:D-tartrate antiporter (periplasm) (SUCTARTtpp)
   succinate(2-) [cytosol] + D-tartrate(2-) [periplasm] <-> succinate(2-) [periplasm] + D-tartrate(2-) [cytosol]
   Genes: DLCMBDNF_04455

71. succinate transport via diffusion in (periplasm) (SUCCt1pp)
   succinate(2-) [periplasm] <-> succinate(2-) [cytosol]
   Genes: DLCMBDNF_02829

72. Aspartate transport via proton symport (2 H) (periplasm) (ASPt2_2pp)
   L-aspartate(1-) [periplasm] + 2 hydron [periplasm] -> L-aspartate(1-) [cytosol] + 2 hydron [cytosol]
   Genes: DLCMBDNF_00245

73. L-asparate transport via proton symport (3 H) (periplasm) (ASPt2_3pp)
   L-aspartate(1-) [periplasm] + 3 hydron [periplasm] -> L-aspartate(1-) [cytosol] + 3 hydron [cytosol]
   Genes: DLCMBDNF_04378 or DLCMBDNF_04455

74. deoxyguanosine transport in via proton symport (periplasm) (DGSNt2pp)
   2'-deoxyguanosine [periplasm] + hydron [periplasm] -> 2'-deoxyguanosine [cytosol] + hydron [cytosol]
   Genes: DLCMBDNF_00866

75. deoxyinosine transport in via proton symport (periplasm) (DINSt2pp)
   2'-deoxyinosine [periplasm] + hydron [periplasm] -> 2'-deoxyinosine [cytosol] + hydron [cytosol]
   Genes: DLCMBDNF_00866

76. deoxyuridine transport in via proton symport (periplasm) (DURIt2pp)
   2'-deoxyuridine [periplasm] + hydron [periplasm] -> 2'-deoxyuridine [cytosol] + hydron [cytosol]
   Genes: DLCMBDNF_01422 or DLCMBDNF_00866

77. D-galactose transport in via proton symport (periplasm) (GALt2pp)
   alpha-D-galactose [periplasm] + hydron [periplasm] -> alpha-D-galactose [cytosol] + hydron [cytosol]
   Genes: DLCMBDNF_00887

78. Fumarate transport via proton symport (2 H) (periplasm) (FUMt2_2pp)
   fumarate(2-) [periplasm] + 2 hydron [periplasm] -> fumarate(2-) [cytosol] + 2 hydron [cytosol]
   Genes: DLCMBDNF_00245

79. Fumarate transport via proton symport (3 H) (periplasm) (FUMt2_3pp)
   fumarate(2-) [periplasm] + 3 hydron [periplasm] -> fumarate(2-) [cytosol] + 3 hydron [cytosol]
   Genes: DLCMBDNF_04378 or DLCMBDNF_04455 or DLCMBDNF_03448

80. cytosine transport in via proton symport (periplasm) (CSNt2pp)
   cytosine [periplasm] + hydron [periplasm] -> cytosine [cytosol] + hydron [cytosol]
   Genes: DLCMBDNF_03708

81. Cyanate transport via proton symport (periplasm) (CYNTt2pp)
   cyanate [periplasm] + hydron [periplasm] -> cyanate [cytosol] + hydron [cytosol]
   Genes: DLCMBDNF_03703

82. cytidine transport in via proton symport (periplasm) (CYTDt2pp)
   cytidine [periplasm] + hydron [periplasm] -> cytidine [cytosol] + hydron [cytosol]
   Genes: DLCMBDNF_01422 or DLCMBDNF_00866

83. deoxyadenosine transport in via proton symport (periplasm) (DADNt2pp)
   2'-deoxyadenosine [periplasm] + hydron [periplasm] -> 2'-deoxyadenosine [cytosol] + hydron [cytosol]
   Genes: DLCMBDNF_01422 or DLCMBDNF_00866

84. deoxycytidine transport in via proton symport (periplasm) (DCYTt2pp)
   2'-deoxycytidine [periplasm] + hydron [periplasm] -> 2'-deoxycytidine [cytosol] + hydron [cytosol]
   Genes: DLCMBDNF_01422 or DLCMBDNF_00866

85. Lysine/Cadaverine antiporter (periplasm) (CADVtpp)
   cadaverine(2+) [cytosol] + hydron [periplasm] + L-lysinium(1+) [periplasm] -> cadaverine(2+) [periplasm] + hydron [cytosol] + L-lysinium(1+) [cytosol]
   Genes: DLCMBDNF_04445

86. L-lysine transport out via proton antiport (cytoplasm to periplasm) (LYSt3pp)
   hydron [periplasm] + L-lysinium(1+) [cytosol] -> hydron [cytosol] + L-lysinium(1+) [periplasm]
   Genes: DLCMBDNF_00910 or DLCMBDNF_03199

87. L-lysine transport via ABC system (periplasm) (LYSabcpp), EC 3.6.3.21
   ATP(4-) [cytosol] + water [cytosol] + L-lysinium(1+) [periplasm] -> ADP(3-) [cytosol] + hydron [cytosol] + L-lysinium(1+) [cytosol] + hydrogenphosphate [cytosol]
   Genes: DLCMBDNF_01596 and DLCMBDNF_01598 and DLCMBDNF_01594 and DLCMBDNF_01597

88. L-lysine transport in via proton symport (periplasm) (LYSt2pp)
   hydron [periplasm] + L-lysinium(1+) [periplasm] -> hydron [cytosol] + L-lysinium(1+) [cytosol]
   Genes: DLCMBDNF_01735

89. enterochelin transport (secretion) (FEENTERtpp)
   enterobactin [cytosol] + hydron [periplasm] -> enterobactin [periplasm] + hydron [cytosol]
   Genes: DLCMBDNF_03479

90. putrescine transport in via proton symport (PTRCt2pp)
   hydron [periplasm] + 1,4-butanediammonium [periplasm] -> hydron [cytosol] + 1,4-butanediammonium [cytosol]
   Genes: DLCMBDNF_03383 or DLCMBDNF_02737 or DLCMBDNF_01874

91. putrescine/ornithine antiporter (periplasm) (PTRCORNt7pp)
   L-ornithinium(1+) [cytosol] + 1,4-butanediammonium [periplasm] <-> L-ornithinium(1+) [periplasm] + 1,4-butanediammonium [cytosol]
   Genes: DLCMBDNF_03383

92. ornithine transport via ABC system (periplasm) (ORNabcpp), EC 3.6.3.21
   ATP(4-) [cytosol] + water [cytosol] + L-ornithinium(1+) [periplasm] -> ADP(3-) [cytosol] + hydron [cytosol] + L-ornithinium(1+) [cytosol] + hydrogenphosphate [cytosol]
   Genes: DLCMBDNF_01597 and DLCMBDNF_01596 and DLCMBDNF_01598 and DLCMBDNF_01594

93. arginine/ornithine antiporter (periplasm) (ARGORNt7pp)
   L-argininium(1+) [periplasm] + L-ornithinium(1+) [cytosol] <-> L-argininium(1+) [cytosol] + L-ornithinium(1+) [periplasm]
   Genes: DLCMBDNF_02427

94. Arginine/agmatine antiport (periplasm) (ARGAGMt7pp)
   agmatinium(2+) [cytosol] + L-argininium(1+) [periplasm] <-> agmatinium(2+) [periplasm] + L-argininium(1+) [cytosol]
   Genes: DLCMBDNF_04463

95. L-arginine transport out via proton antiport (cytoplasm to periplasm) (ARGt3pp)
   L-argininium(1+) [cytosol] + hydron [periplasm] -> L-argininium(1+) [periplasm] + hydron [cytosol]
   Genes: DLCMBDNF_00910

96. L-arginine transport via ABC system (periplasm) (ARGabcpp), EC 3.6.3.21
   L-argininium(1+) [periplasm] + ATP(4-) [cytosol] + water [cytosol] -> ADP(3-) [cytosol] + L-argininium(1+) [cytosol] + hydron [cytosol] + hydrogenphosphate [cytosol]
   Genes: (DLCMBDNF_01596 and DLCMBDNF_01598 and DLCMBDNF_01594 and DLCMBDNF_01597) or (DLCMBDNF_03209 and DLCMBDNF_03213 and DLCMBDNF_03210 and DLCMBDNF_03211 and DLCMBDNF_03212)

97. Lipoate transport via proton symport (periplasm) (LIPOt2pp)
   hydron [periplasm] + (R)-lipoic acid [periplasm] -> hydron [cytosol] + (R)-lipoic acid [cytosol]

98. shikimate transport in via proton symport (periplasm) (SKMt2pp)
   hydron [periplasm] + shikimate [periplasm] -> hydron [cytosol] + shikimate [cytosol]
   Genes: DLCMBDNF_01969

99. melibiose transport in via symport (periplasm) (MELIBt2pp)
   hydron [periplasm] + melibiose [periplasm] -> hydron [cytosol] + melibiose [cytosol]
   Genes: DLCMBDNF_04458 or DLCMBDNF_03702

100. melibiose transport in via antiport (periplasm) (MELIBt3ipp)
   hydron [periplasm] + melibiose [cytosol] -> hydron [cytosol] + melibiose [periplasm]
   Genes: DLCMBDNF_02531

101. L-rhamnose transport via proton symport (periplasm) (RMNtpp)
   hydron [periplasm] + L-rhamnopyranose [periplasm] -> hydron [cytosol] + L-rhamnopyranose [cytosol]
   Genes: DLCMBDNF_04688

102. inosine transport in via proton symport (periplasm) (INSt2pp)
   hydron [periplasm] + inosine [periplasm] -> hydron [cytosol] + inosine [cytosol]
   Genes: DLCMBDNF_00866 or DLCMBDNF_01410 or DLCMBDNF_01422

103. inosine transport out via proton antiport (perisplasm) (INSt3pp)
   hydron [periplasm] + inosine [cytosol] -> hydron [cytosol] + inosine [periplasm]
   Genes: DLCMBDNF_00043

104. L-Lyxose transport via proton symport (periplasm) (LYXt2pp)
   hydron [periplasm] + L-lyxopyranose [periplasm] -> hydron [cytosol] + L-lyxopyranose [cytosol]
   Genes: DLCMBDNF_04688

105. Lactose transport via proton aniport (periplasm) (LCTSt3ipp)
   hydron [periplasm] + lactose [cytosol] -> hydron [cytosol] + lactose [periplasm]
   Genes: DLCMBDNF_02531 or DLCMBDNF_01721 or DLCMBDNF_03997

106. Lactose transport via proton symport (periplasm) (LCTStpp)
   hydron [periplasm] + lactose [periplasm] -> hydron [cytosol] + lactose [cytosol]
   Genes: DLCMBDNF_03702

107. D-glucose transport in via proton symport (periplasm) (GLCt2pp)
   D-glucopyranose [periplasm] + hydron [periplasm] -> D-glucopyranose [cytosol] + hydron [cytosol]
   Genes: DLCMBDNF_00887

108. xanthine transport in via proton symport (periplasm) (XANt2pp)
   hydron [periplasm] + 7H-xanthine [periplasm] -> hydron [cytosol] + 7H-xanthine [cytosol]
   Genes: DLCMBDNF_00951 or DLCMBDNF_00053 or DLCMBDNF_00945

109. xanthine reversible transport (periplasm) (XANtpp)
   7H-xanthine [periplasm] <-> 7H-xanthine [cytosol]

110. guanine transport in via proton symport (periplasm) (GUAt2pp)
   guanine [periplasm] + hydron [periplasm] -> guanine [cytosol] + hydron [cytosol]
   Genes: DLCMBDNF_00053

111. Guanine transport via diffusion (periplasm) (GUAtpp)
   guanine [periplasm] <-> guanine [cytosol]
   Genes: DLCMBDNF_00949 or DLCMBDNF_04517

112. formate transport via proton symport (uptake only, periplasm) (FORt2pp)
   formate [periplasm] + hydron [periplasm] -> formate [cytosol] + hydron [cytosol]
   Genes: DLCMBDNF_03133 or DLCMBDNF_01328

113. formate transport via diffusion (cytoplasm to periplasm) (FORtppi)
   formate [cytosol] -> formate [periplasm]
   Genes: DLCMBDNF_03133 or DLCMBDNF_01328

114. manganese (Mn+2) transport in via proton symport (periplasm) (MNt2pp)
   hydron [periplasm] + manganese(2+) [periplasm] -> hydron [cytosol] + manganese(2+) [cytosol]
   Genes: DLCMBDNF_01423

115. L-homoserineserine efflux via proton symport (HOMt2pp)
   hydron [periplasm] + L-homoserine [cytosol] -> hydron [cytosol] + L-homoserine [periplasm]
   Genes: DLCMBDNF_03258 or DLCMBDNF_04776

116. uracil transport in via proton symport (periplasm) (URAt2pp)
   hydron [periplasm] + uracil [periplasm] -> hydron [cytosol] + uracil [cytosol]
   Genes: DLCMBDNF_01323 or DLCMBDNF_03031

117. uracil export via facillitated diffusion (periplasm) (URAtpp)
   uracil [cytosol] -> uracil [periplasm]

118. guanosine transport in via proton symport (periplasm) (GSNt2pp)
   guanosine [periplasm] + hydron [periplasm] -> guanosine [cytosol] + hydron [cytosol]
   Genes: DLCMBDNF_00866

119. guanosine transport out via proton antiport (periplasm) (GSNt3pp)
   guanosine [cytosol] + hydron [periplasm] -> guanosine [periplasm] + hydron [cytosol]
   Genes: DLCMBDNF_00043

120. Glycine betaine transport via proton symport (periplasm) (GLYBt2pp)
   glycine betaine [periplasm] + hydron [periplasm] -> glycine betaine [cytosol] + hydron [cytosol]
   Genes: DLCMBDNF_02222 or DLCMBDNF_04468

121. Glycine betaine transport via proton antiport (periplasm) (GLYBt3pp)
   glycine betaine [cytosol] + hydron [periplasm] -> glycine betaine [periplasm] + hydron [cytosol]
   Genes: DLCMBDNF_02063

122. Glycine betaine transport via ABC system (periplasm) (GLYBabcpp)
   ATP(4-) [cytosol] + glycine betaine [periplasm] + water [cytosol] -> ADP(3-) [cytosol] + glycine betaine [cytosol] + hydron [cytosol] + hydrogenphosphate [cytosol]
   Genes: (DLCMBDNF_01759 and DLCMBDNF_01761 and DLCMBDNF_01760 and DLCMBDNF_01762) or (DLCMBDNF_01174 and DLCMBDNF_01172 and DLCMBDNF_01173)

123. D-galactonate transport via proton symport (periplasm) (GALCTNt2pp)
   D-galactonate [periplasm] + hydron [periplasm] -> D-galactonate [cytosol] + hydron [cytosol]
   Genes: DLCMBDNF_00012

124. D-serine transport in via proton symport (periplasm) (DSERt2pp)
   hydron [periplasm] + D-serine [periplasm] -> hydron [cytosol] + D-serine [cytosol]
   Genes: DLCMBDNF_04301

125. L-threonine efflux transport via proton antiport (periplasm) (THRt2pp)
   hydron [periplasm] + L-threonine zwitterion [cytosol] -> hydron [cytosol] + L-threonine zwitterion [periplasm]
   Genes: DLCMBDNF_03258 or DLCMBDNF_04777

126. L-threonine transport via ABC system (periplasm) (THRabcpp)
   ATP(4-) [cytosol] + water [cytosol] + L-threonine zwitterion [periplasm] -> ADP(3-) [cytosol] + hydron [cytosol] + hydrogenphosphate [cytosol] + L-threonine zwitterion [cytosol]
   Genes: DLCMBDNF_00319 and DLCMBDNF_00320 and DLCMBDNF_00315 and DLCMBDNF_00318 and DLCMBDNF_00321

127. L-threonine  via sodium symport (periplasm) (THRt4pp)
   sodium(1+) [periplasm] + L-threonine zwitterion [periplasm] -> sodium(1+) [cytosol] + L-threonine zwitterion [cytosol]
   Genes: DLCMBDNF_00673

128. L-threonine reversible transport via proton symport (periplasm) (THRt2rpp)
   hydron [periplasm] + L-threonine zwitterion [periplasm] -> hydron [cytosol] + L-threonine zwitterion [cytosol]
   Genes: DLCMBDNF_00644

129. Orotate transport via proton symport (2 H) (periplasm) (OROTt2_2pp)
   2 hydron [periplasm] + orotate [periplasm] -> 2 hydron [cytosol] + orotate [cytosol]
   Genes: DLCMBDNF_00245

130. D-Malate transport via proton symport (2 H) (periplasm) (MALDt2_2pp)
   2 hydron [periplasm] + (R)-malate(2-) [periplasm] -> 2 hydron [cytosol] + (R)-malate(2-) [cytosol]
   Genes: DLCMBDNF_00245

131. choline transport via proton symport (periplasm) (CHLt2pp)
   choline [periplasm] + hydron [periplasm] -> choline [cytosol] + hydron [cytosol]
   Genes: DLCMBDNF_03734 or DLCMBDNF_02222

132. choline transport via proton antiport (periplasm) (CHLt3pp)
   choline [cytosol] + hydron [periplasm] -> choline [periplasm] + hydron [cytosol]
   Genes: DLCMBDNF_02063

133. choline transport via ABC system (periplasm) (CHLabcpp)
   ATP(4-) [cytosol] + choline [periplasm] + water [cytosol] -> ADP(3-) [cytosol] + choline [cytosol] + hydron [cytosol] + hydrogenphosphate [cytosol]
   Genes: DLCMBDNF_01761 and DLCMBDNF_01762 and DLCMBDNF_01759 and DLCMBDNF_01760

134. L-phenylalanine transport out (periplasm) (PHEtipp)
   L-phenylalanine zwitterion [cytosol] -> L-phenylalanine zwitterion [periplasm]
   Genes: DLCMBDNF_02588

135. L-tyrosine transport out (periplasm) (TYRtipp)
   L-tyrosine [cytosol] -> L-tyrosine [periplasm]
   Genes: DLCMBDNF_02588

136. L-tryptophan transport out (periplasm) (TRPtipp)
   L-tryptophan zwitterion [cytosol] -> L-tryptophan zwitterion [periplasm]
   Genes: DLCMBDNF_02588

137. taurine transport via ABC system (periplasm) (TAURabcpp), EC 3.6.3.36
   ATP(4-) [cytosol] + water [cytosol] + taurine [periplasm] -> ADP(3-) [cytosol] + hydron [cytosol] + hydrogenphosphate [cytosol] + taurine [cytosol]
   Genes: DLCMBDNF_03683 and DLCMBDNF_03681 and DLCMBDNF_03682

138. NMN transport via NMN glycohydrolase (periplasm) (NMNt7pp), EC 3.2.2.14
   water [cytosol] + NMN(-) [periplasm] -> hydron [cytosol] + nicotinamide [cytosol] + D-ribofuranose 5-phosphate(2-) [cytosol]

139. thiamine transport via ABC system (periplasm) (THMabcpp)
   ATP(4-) [cytosol] + water [cytosol] + thiamine(1+) [periplasm] -> ADP(3-) [cytosol] + hydron [cytosol] + hydrogenphosphate [cytosol] + thiamine(1+) [cytosol]
   Genes: DLCMBDNF_04002 and DLCMBDNF_04000 and DLCMBDNF_04001

140. trehalose transport via PEP:Pyr PTS (periplasm) (TREptspp), EC 2.7.1.69
   phosphonatoenolpyruvate [cytosol] + alpha,alpha-trehalose [periplasm] -> pyruvate [cytosol] + alpha,alpha-trehalose 6-phosphate(2-) [cytosol]
   Genes: DLCMBDNF_01398 and DLCMBDNF_04272 and DLCMBDNF_01399 and DLCMBDNF_01400

141. D-xylose transport via ABC system (periplasm) (XYLabcpp)
   ATP(4-) [cytosol] + water [cytosol] + D-xylopyranose [periplasm] -> ADP(3-) [cytosol] + hydron [cytosol] + hydrogenphosphate [cytosol] + D-xylopyranose [cytosol]
   Genes: DLCMBDNF_00201 and DLCMBDNF_00203 and DLCMBDNF_00202

142. Cob(1)alamin transport via ABC system (periplasm) (CBL1abcpp), EC 3.6.3.33
   ATP(4-) [cytosol] + cob(I)alamin(1-) [periplasm] + water [cytosol] -> ADP(3-) [cytosol] + cob(I)alamin(1-) [cytosol] + hydron [cytosol] + hydrogenphosphate [cytosol]
   Genes: DLCMBDNF_02319 and DLCMBDNF_03913 and DLCMBDNF_02317

143. N-Acetyl-D-glucosamine transport via PEP:Pyr PTS  (periplasm) (ACGAptspp)
   N-acetyl-D-glucosamine [periplasm] + phosphonatoenolpyruvate [cytosol] -> N-acetyl-D-glucosamine 6-phosphate(2-) [cytosol] + pyruvate [cytosol]
   Genes: (DLCMBDNF_01399 and DLCMBDNF_01398 and DLCMBDNF_01400 and DLCMBDNF_02915) or (DLCMBDNF_01400 and DLCMBDNF_01399 and DLCMBDNF_03394)

144. N-acetyl-D-mannosamine transport via PTS  (periplasm) (ACMANAptspp)
   N-acetyl-D-mannosamine [periplasm] + phosphonatoenolpyruvate [cytosol] -> N-acetyl-D-mannopyranosamine 6-phosphate(2-) [cytosol] + pyruvate [cytosol]
   Genes: DLCMBDNF_01400 and DLCMBDNF_02204 and DLCMBDNF_01399 and DLCMBDNF_02205 and DLCMBDNF_02203

145. M-diaminopimelic acid ABC transport (periplasm) (DAPabcpp)
   meso-2,6-diaminopimelic acid dizwitterion [periplasm] + ATP(4-) [cytosol] + water [cytosol] -> meso-2,6-diaminopimelic acid dizwitterion [cytosol] + ADP(3-) [cytosol] + hydron [cytosol] + hydrogenphosphate [cytosol]

146. Na+/Acetate symport (periplasm) (ACt4pp)
   acetate [periplasm] + sodium(1+) [periplasm] -> acetate [cytosol] + sodium(1+) [cytosol]
   Genes: DLCMBDNF_04514

147. Dihydroxyacetone transport via facilitated diffusion (periplasm) (DHAtpp)
   dihydroxyacetone [periplasm] <-> dihydroxyacetone [cytosol]

148. D-allose transport via ABC system (periplasm) (ALLabcpp)
   aldehydo-D-allose [periplasm] + ATP(4-) [cytosol] + water [cytosol] -> ADP(3-) [cytosol] + aldehydo-D-allose [cytosol] + hydron [cytosol] + hydrogenphosphate [cytosol]
   Genes: DLCMBDNF_04492 and DLCMBDNF_04491 and DLCMBDNF_04493

149. L-aspartate transport via ABC system (periplasm) (ASPabcpp), EC 3.6.3.21
   L-aspartate(1-) [periplasm] + ATP(4-) [cytosol] + water [cytosol] -> ADP(3-) [cytosol] + L-aspartate(1-) [cytosol] + hydron [cytosol] + hydrogenphosphate [cytosol]
   Genes: DLCMBDNF_03415 and DLCMBDNF_03417 and DLCMBDNF_03414 and DLCMBDNF_03416

150. Hypoxanthine transport (periplasm) (HYXNtpp)
   hypoxanthine [periplasm] <-> hypoxanthine [cytosol]
   Genes: DLCMBDNF_04517 or DLCMBDNF_00949

151. Nicotinic acid uptake (periplasm) (NACtpp)
   nicotinate [periplasm] -> nicotinate [cytosol]

152. Carnitine/butyrobetaine antiporter (periplasm) (CRNt7pp)
   (R)-carnitine [periplasm] + 4-(trimethylammonio)butanoate [cytosol] -> (R)-carnitine [cytosol] + 4-(trimethylammonio)butanoate [periplasm]
   Genes: DLCMBDNF_04026

153. D-fructose transport via PEP:Pyr PTS (periplasm) (FRUptspp)
   beta-D-fructofuranose [periplasm] + phosphonatoenolpyruvate [cytosol] -> beta-D-fructofuranose 1-phosphate(2-) [cytosol] + pyruvate [cytosol]
   Genes: DLCMBDNF_01400 and DLCMBDNF_01724 and DLCMBDNF_01722 and DLCMBDNF_01399

154. D-sorbitol transport via PEP:Pyr PTS (periplasm) (SBTptspp)
   phosphonatoenolpyruvate [cytosol] + D-glucitol [periplasm] -> pyruvate [cytosol] + D-glucitol 6-phosphate(2-) [cytosol]
   Genes: DLCMBDNF_01399 and DLCMBDNF_01147 and DLCMBDNF_01148 and DLCMBDNF_01149 and DLCMBDNF_01400

155. butanesulfonate transport via ABC system (periplasm) (BUTSO3abcpp)
   ATP(4-) [cytosol] + butane-1-sulfonate [periplasm] + water [cytosol] -> ADP(3-) [cytosol] + butane-1-sulfonate [cytosol] + hydron [cytosol] + hydrogenphosphate [cytosol]
   Genes: (DLCMBDNF_03103 and DLCMBDNF_03104 and DLCMBDNF_03101) or (DLCMBDNF_03682 and DLCMBDNF_03683 and DLCMBDNF_03681)

156. ethanesulfonate transport via ABC system (periplasm) (ETHSO3abcpp)
   ATP(4-) [cytosol] + ethanesulfonate [periplasm] + water [cytosol] -> ADP(3-) [cytosol] + ethanesulfonate [cytosol] + hydron [cytosol] + hydrogenphosphate [cytosol]
   Genes: DLCMBDNF_03103 and DLCMBDNF_03104 and DLCMBDNF_03101

157. sulfoacetate transport via ABC system (periplasm) (SULFACabcpp)
   ATP(4-) [cytosol] + water [cytosol] + sulfonatoacetate [periplasm] -> ADP(3-) [cytosol] + hydron [cytosol] + hydrogenphosphate [cytosol] + sulfonatoacetate [cytosol]
   Genes: DLCMBDNF_03103 and DLCMBDNF_03104 and DLCMBDNF_03101

158. protoheme transport via ABC system (periplasm) (PHEMEabcpp), EC 3.6.3.41
   ATP(4-) [cytosol] + water [cytosol] + ferroheme b(2-) [cytosol] -> ADP(3-) [cytosol] + hydron [cytosol] + ferroheme b(2-) [periplasm] + hydrogenphosphate [cytosol]
   Genes: DLCMBDNF_01694 and DLCMBDNF_01693 and DLCMBDNF_01695 and DLCMBDNF_01692 and DLCMBDNF_01691

159. L-methionine S-oxide transport via ABC system (periplasm) (METSOX1abcpp)
   ATP(4-) [cytosol] + water [cytosol] + L-methionine (S)-S-oxide [periplasm] -> ADP(3-) [cytosol] + hydron [cytosol] + L-methionine (S)-S-oxide [cytosol] + hydrogenphosphate [cytosol]